One subsystem of Gut microbiome atlas model msp_0143, a genome-scale metabolic model of Parabacteroides sp. CAG:409 (metagenomic species pangenome msp_0143): 4 reactions.
The model file names no subsystems; reactions are grouped by the subsystem or pathway that their identifiers have in BiGG, VMH, KEGG or MetaCyc, so a group may be only a fragment of its pathway.

- L-Aspartate + H+ → CO2 + beta-Alanine in the cytosol. L-Aspartate 1-carboxy-lyase (EC 4.1.1.11, 4.1.1.15), no gene assigned.
- ATP + beta-Alanine + Pantoate → PPi + AMP + PAN in the cytosol. (R)-Pantoate:beta-alanine ligase (AMP-forming) (EC 6.3.2.1), no gene assigned.
- H2O + NAD + 3-Aminopropanal → NADH + 2 H+ + beta-Alanine in the cytosol. beta-Aminopropion aldehyde:NAD+ oxidoreductase (EC 1.2.1.3), no gene assigned.
- Acrylyl-CoA + FADH2 → FAD + Propionyl-CoA in the cytosol. Propanoyl-CoA:(acceptor) 2,3-oxidoreductase (EC 1.3.99.3), no gene assigned.

Subsystem: beta-Alanine metabolism